Styrene degradation - Microbulbifer sp. A4B17
KEGG pathway mii00643
Organism: Microbulbifer sp. A4B17 (Prokaryotes > Bacteria > other Gammaproteobacteria > Microbulbifer)
Projected from a reference pathway through KEGG orthologs, so not all of it need apply to this organism.
Class: Metabolism > Xenobiotics biodegradation and metabolism

## Reactions
  Homogentisate => 4-Maleylacetoacetate. Homogentisate + Oxygen <=> 4-Maleylacetoacetate (R02519, EC 1.13.11.5). Catalysed by homogentisate 1,2-dioxygenase: BTJ40_08820.
  4-Maleylacetoacetate <=> 4-Fumarylacetoacetate (R03181, EC 5.2.1.2). Catalysed by maleylacetoacetate isomerase: maiA (BTJ40_08815).
  4-Fumarylacetoacetate => Fumarate + Acetoacetate. Acetoacetate + Fumarate <=> 4-Fumarylacetoacetate + H2O (R01364, EC 3.7.1.2). Catalysed by fumarylacetoacetate (FAA) hydrolase: BTJ40_00615.
  Acrylamide => Acrylic acid. Acrylic acid + Ammonia <=> Acrylamide + H2O (R05551, EC 3.5.1.4). Catalysed by amidase: BTJ40_04050.
  2-Phenylacetamide => Phenylacetic acid. 2-Phenylacetamide + H2O <=> Phenylacetic acid + Ammonia (R02540, EC 3.5.1.4). Catalysed by amidase: BTJ40_04050.
